872328.3 (emmamglass/ProbioticsAndWomensHealth): Tryptophan metabolism
Organism: Lactobacillus hominis DSM 23910 = CRBIP 24.179
9 reactions and 3 genes.
The model file names no subsystems; reactions are grouped by the subsystem or pathway that their identifiers have in BiGG, VMH, KEGG or MetaCyc, so a group may be only a fragment of its pathway.
The model names genes by KEGG entries, such as dod:DCS32_08935. These are probably homologs, not this organism's own genes.

reaction | equation | compartment | EC | gene rule | PMID
Aryl-formylamine amidohydrolase | 5-Hydroxy-N-formylkynurenine + H2O ⇌ 5-Hydroxykynurenine + Formate + H+ | cytosol | 3.5.1.9 | dod:DCS32_08935 | -
Arylformamidase | N-Formylkynurenine + H2O ⇌ L-Kynurenine + Formate + H+ | cytosol | 3.5.1.9 | dod:DCS32_08935 | -
N-Formylanthranilate amidohydrolase | Formylanthranilate + H2O ⇌ Anthranilate + Formate + H+ | cytosol | 3.5.1.9 | dod:DCS32_08935 | -
Indole Acetamide Hydrolase | Indole-3-acetamide + H2O → Indoleacetate + NH3 | cytosol | 3.5.1.4 | lagg:B0E33_10030 | -
L-tryptophan:oxygen 2,3-oxidoreductase (decyclizing) | L-Tryptophan + O2 → N-Formylkynurenine | cytosol | 1.13.11.11, 1.13.11.52 | - | -
3-Hydroxyanthranilate:oxygen 3,4-oxidoreductase (decyclizing) | O2 + 3-Hydroxyanthranilate → 2-Amino-3-carboxymuconate semialdehyde | cytosol | 1.13.11.6 | - | -
2-Amino-3-carboxymuconate semialdehyde carboxy-lyase | 2-Amino-3-carboxymuconate semialdehyde + H+ → 2-Aminomuconate semialdehyde + CO2 | cytosol | 4.1.1.45 | naj:B1756_15930 | -
2-Aminomuconate semialdehyde:NAD+ 6-oxidoreductase | 2-Aminomuconate semialdehyde + H2O + NAD ⇌ NADH + 2 H+ + o-Aminomuconate | cytosol | 1.2.1.32 | - | -
rxn01422 | o-Aminomuconate + H2O + NADPH + H+ → NADP + NH3 + 2-Oxoadipate | cytosol | 1.5.1.- | - | -